Microbial metabolism in diverse environments - Paenibacillus sp. IHBB 10380
KEGG pathway pih01120
Organism: Paenibacillus sp. IHBB 10380 (Prokaryotes > Bacteria > Bacilli > Paenibacillus)
The steps and any description are KEGG's general ones. This genome's genes are matched to them by orthology.
Class: Pathway map

## Pentose phosphate pathway (Pentose phosphate cycle) (module M00004, complete in this genome)
1. beta-D-Glucose 6-phosphate <=> D-Glucono-1,5-lactone 6-phosphate. beta-D-Glucose 6-phosphate + NADP+ <=> D-Glucono-1,5-lactone 6-phosphate + NADPH + H+ (R02736, EC 1.1.1.363, 1.1.1.49). Catalysed by glucose-6-phosphate 1-dehydrogenase: UB51_18240. Alternatively: beta-D-Glucose 6-phosphate + NAD+ <=> D-Glucono-1,5-lactone 6-phosphate + NADH + H+ (R10907, EC 1.1.1.363). Catalysed by glucose-6-phosphate 1-dehydrogenase: UB51_18240.
2. D-Glucono-1,5-lactone 6-phosphate <=> 6-Phospho-D-gluconate. D-Glucono-1,5-lactone 6-phosphate + H2O <=> 6-Phospho-D-gluconate (R02035, EC 3.1.1.31). Catalysed by 6-phosphogluconolactonase: UB51_11660, UB51_24060.
3. 6-Phospho-D-gluconate <=> D-Ribulose 5-phosphate. 6-Phospho-D-gluconate + NADP+ <=> D-Ribulose 5-phosphate + CO2 + NADPH + H+ (R01528, EC 1.1.1.44). Catalysed by 6-phosphogluconate dehydrogenase: UB51_00170, UB51_04195, UB51_09735. Alternatively: 6-Phospho-D-gluconate + NAD+ <=> D-Ribulose 5-phosphate + CO2 + NADH + H+ (R10221, EC 1.1.1.343). Catalysed by 6-phosphogluconate dehydrogenase: UB51_00170, UB51_04195, UB51_09735.
4. D-Ribulose 5-phosphate <=> D-Xylulose 5-phosphate (R01529, EC 5.1.3.1). Catalysed by ribulose-phosphate 3-epimerase: UB51_04455.
5. From the product of step 3: D-Ribulose 5-phosphate <=> D-Ribose 5-phosphate. D-Ribose 5-phosphate <=> D-Ribulose 5-phosphate (R01056, EC 5.3.1.6). Catalysed by ribose 5-phosphate isomerase A: UB51_13545; ribose 5-phosphate isomerase B: UB51_20365.
6. D-Ribose 5-phosphate + D-Xylulose 5-phosphate <=> Sedoheptulose 7-phosphate + D-Glyceraldehyde 3-phosphate. Sedoheptulose 7-phosphate + D-Glyceraldehyde 3-phosphate <=> D-Ribose 5-phosphate + D-Xylulose 5-phosphate (R01641, EC 2.2.1.1). Catalysed by transketolase: UB51_14580, UB51_14585, UB51_16475.
7. Sedoheptulose 7-phosphate + D-Glyceraldehyde 3-phosphate <=> D-Erythrose 4-phosphate + D-Fructose 6-phosphate (R08575, EC 2.2.1.2). Catalysed by transaldolase: UB51_09665, UB51_09730.
8. D-Erythrose 4-phosphate + D-Xylulose 5-phosphate <=> D-Fructose 6-phosphate + D-Glyceraldehyde 3-phosphate. D-Fructose 6-phosphate + D-Glyceraldehyde 3-phosphate <=> D-Erythrose 4-phosphate + D-Xylulose 5-phosphate (R01067, EC 2.2.1.1). Catalysed by transketolase: UB51_14580, UB51_14585, UB51_16475.
9. D-Fructose 6-phosphate <=> alpha-D-Glucose 6-phosphate. alpha-D-Glucose 6-phosphate <=> D-Fructose 6-phosphate (R13199, EC 5.3.1.9). Catalysed by glucose-6-phosphate isomerase: UB51_16465.
10. alpha-D-Glucose 6-phosphate <=> beta-D-Glucose 6-phosphate (R02739, EC 5.3.1.9). Catalysed by glucose-6-phosphate isomerase: UB51_16465.

## Assimilatory sulfate reduction, sulfate => H2S (module M00176, complete in this genome)
1. Sulfate <=> Adenylyl sulfate. ATP + Sulfate <=> Diphosphate + Adenylyl sulfate (R00529, EC 2.7.7.4). Catalysed by sulfate adenylyltransferase: sat (UB51_19400).
2. Adenylyl sulfate <=> 3'-Phosphoadenylyl sulfate. ATP + Adenylyl sulfate <=> ADP + 3'-Phosphoadenylyl sulfate (R00509, EC 2.7.1.25). Catalysed by adenylylsulfate kinase: UB51_17180.
3. 3'-Phosphoadenylyl sulfate <=> Sulfite. Thioredoxin + 3'-Phosphoadenylyl sulfate <=> Thioredoxin disulfide + Sulfite + Adenosine 3',5'-bisphosphate (R02021, EC 1.8.4.8). Catalysed by phosphoadenosine phosphosulfate reductase: UB51_19405.
4. Sulfite <=> Hydrogen sulfide. Hydrogen sulfide + 3 NADP+ + 3 H2O <=> Sulfite + 3 NADPH + 3 H+ (R00858, EC 1.8.1.2). Catalysed by sulfite reductase (NADPH) flavoprotein alpha-component: UB51_07935; sulfite reductase (NADPH) hemoprotein beta-component: UB51_07940.

## Phosphate acetyltransferase-acetate kinase pathway, acetyl-CoA => acetate (module M00579, complete in this genome)
1. Acetyl-CoA <=> Acetyl phosphate. Acetyl-CoA + Orthophosphate <=> CoA + Acetyl phosphate (R00230, EC 2.3.1.8). Catalysed by putative phosphotransacetylase: UB51_11215, UB51_12225.
2. Acetyl phosphate <=> Acetate. ATP + Acetate <=> ADP + Acetyl phosphate (R00315, EC 2.7.2.1). Catalysed by acetate kinase: UB51_05720.

## CAM (Crassulacean acid metabolism), dark (module M00168, complete in this genome)
1. Phosphoenolpyruvate + CO2 <=> Oxaloacetate. Orthophosphate + Oxaloacetate <=> H2O + Phosphoenolpyruvate + CO2 (R00345, EC 4.1.1.31). Catalysed by phosphoenolpyruvate carboxylase: UB51_19275.
2. Oxaloacetate <=> (S)-Malate. (S)-Malate + NAD+ <=> Oxaloacetate + NADH + H+ (R00342, EC 1.1.1.37). Catalysed by malate dehydrogenase: UB51_15160.

## Reductive pentose phosphate cycle (Calvin cycle) (module M00165, partly present)
1. CO2 + D-Ribulose 1,5-bisphosphate <=> 3-Phospho-D-glycerate. Reaction R00024. No gene is listed for this step.
2. 3-Phospho-D-glycerate <=> 3-Phospho-D-glyceroyl phosphate. ATP + 3-Phospho-D-glycerate <=> ADP + 3-Phospho-D-glyceroyl phosphate (R01512, EC 2.7.2.3). Catalysed by phosphoglycerate kinase: pgk (UB51_22985).
3. 3-Phospho-D-glyceroyl phosphate <=> D-Glyceraldehyde 3-phosphate. D-Glyceraldehyde 3-phosphate + Orthophosphate + NAD+ <=> 3-Phospho-D-glyceroyl phosphate + NADH + H+ (R01061, EC 1.2.1.12). Catalysed by glyceraldehyde 3-phosphate dehydrogenase (phosphorylating): UB51_22980.
4. D-Glyceraldehyde 3-phosphate <=> Glycerone phosphate (R01015, EC 5.3.1.1). Catalysed by triosephosphate isomerase (TIM): tpiA (UB51_22990).
5. D-Glyceraldehyde 3-phosphate + Glycerone phosphate <=> D-Fructose 1,6-bisphosphate. D-Fructose 1,6-bisphosphate <=> Glycerone phosphate + D-Glyceraldehyde 3-phosphate (R01068, EC 4.1.2.13). Catalysed by fructose-bisphosphate aldolase, class II: UB51_22675.
6. D-Fructose 1,6-bisphosphate <=> D-Fructose 6-phosphate. Reaction R00762. No gene is listed for this step.
7. D-Fructose 6-phosphate + D-Glyceraldehyde 3-phosphate <=> D-Erythrose 4-phosphate + D-Xylulose 5-phosphate. Reaction R01067 (UB51_14580, UB51_14585, UB51_16475), as in step 8 of module M00004.
8. D-Erythrose 4-phosphate + Glycerone phosphate <=> Sedoheptulose 1,7-bisphosphate. Sedoheptulose 1,7-bisphosphate <=> Glycerone phosphate + D-Erythrose 4-phosphate (R01829, EC 4.1.2.13). Catalysed by fructose-bisphosphate aldolase, class II: UB51_22675.
9. From the product of step 7: D-Erythrose 4-phosphate + D-Fructose 6-phosphate <=> Sedoheptulose 7-phosphate + D-Glyceraldehyde 3-phosphate. Reaction R08575 (UB51_09665, UB51_09730), as in step 7 of module M00004.
10. From the product of step 8: Sedoheptulose 1,7-bisphosphate <=> Sedoheptulose 7-phosphate. Reaction R01845. No gene is listed for this step.
11. Sedoheptulose 7-phosphate + D-Glyceraldehyde 3-phosphate <=> D-Ribose 5-phosphate + D-Xylulose 5-phosphate. Reaction R01641 (UB51_14580, UB51_14585, UB51_16475), as in step 6 of module M00004.
12. D-Ribose 5-phosphate <=> D-Ribulose 5-phosphate. Reaction R01056 (UB51_13545, UB51_20365), as in step 5 of module M00004.
13. From the product of step 11: D-Xylulose 5-phosphate <=> D-Ribulose 5-phosphate. Reaction R01529 (UB51_04455), as in step 4 of module M00004.
14. D-Ribulose 5-phosphate <=> D-Ribulose 1,5-bisphosphate. Reaction R01523. No gene is listed for this step.

## Reductive citrate cycle (Arnon-Buchanan cycle) (module M00173, partly present)
1. Acetyl-CoA <=> Pyruvate. 2 Reduced ferredoxin + Acetyl-CoA + CO2 + 2 H+ <=> 2 Oxidized ferredoxin + Pyruvate + CoA (R01196, EC 1.2.7.1). Catalysed by pyruvate ferredoxin oxidoreductase alpha subunit: UB51_12175; pyruvate ferredoxin oxidoreductase gamma subunit: UB51_12180.
2. Pyruvate <=> Phosphoenolpyruvate. Reaction R00199 or R00206. No gene is listed for this step.
3. Phosphoenolpyruvate <=> Oxaloacetate. Reaction R00345 (UB51_19275), as in step 1 of module M00168.
4. Oxaloacetate <=> (S)-Malate. Reaction R00342 (UB51_15160), as in step 2 of module M00168.
5. (S)-Malate <=> Fumarate. (S)-Malate <=> Fumarate + H2O (R01082, EC 4.2.1.2). Catalysed by fumarate hydratase, class II: UB51_20735.
6. Fumarate <=> Succinate. Quinone + Succinate <=> Hydroquinone + Fumarate (R02164, EC 1.3.5.1). Catalysed by succinate dehydrogenase flavoprotein subunit: sdhA (UB51_01785); succinate dehydrogenase iron-sulfur subunit: sdhB (UB51_01790); succinate dehydrogenase cytochrome b subunit: UB51_01780.
7. Succinate <=> Succinyl-CoA. ATP + Succinate + CoA <=> ADP + Orthophosphate + Succinyl-CoA (R00405, EC 6.2.1.5). Catalysed by succinyl-CoA synthetase alpha subunit: UB51_12685; succinyl-CoA synthetase beta subunit: sucC (UB51_12690).
8. Succinyl-CoA <=> 2-Oxoglutarate. Reaction R01197. No gene is listed for this step.
9. 2-Oxoglutarate <=> Isocitrate. Isocitrate + NADP+ <=> 2-Oxoglutarate + CO2 + NADPH + H+ (R00267, EC 1.1.1.42). Catalysed by isocitrate dehydrogenase: UB51_15165.
10. Isocitrate <=> cis-Aconitate. Isocitrate <=> cis-Aconitate + H2O (R01900, EC 4.2.1.3). Catalysed by aconitate hydratase: UB51_25885.
11. cis-Aconitate <=> Citrate. Citrate <=> cis-Aconitate + H2O (R01325, EC 4.2.1.3). Catalysed by aconitate hydratase: UB51_25885.
12. Citrate <=> (3S)-Citryl-CoA. Reaction R01322. No gene is listed for this step.
13. (3S)-Citryl-CoA <=> Oxaloacetate + Acetyl-CoA. Reaction R00354. No gene is listed for this step.

## Ectoine biosynthesis, aspartate => ectoine (module M00033, partly present)
1. L-Aspartate <=> 4-Phospho-L-aspartate. ATP + L-Aspartate <=> ADP + 4-Phospho-L-aspartate (R00480, EC 2.7.2.4). Catalysed by aspartate kinase: UB51_04845, UB51_12335.
2. 4-Phospho-L-aspartate <=> L-Aspartate 4-semialdehyde. L-Aspartate 4-semialdehyde + Orthophosphate + NADP+ <=> 4-Phospho-L-aspartate + NADPH + H+ (R02291, EC 1.2.1.11). Catalysed by aspartate-semialdehyde dehydrogenase: UB51_12340.
3. L-Aspartate 4-semialdehyde <=> L-2,4-Diaminobutanoate. L-Glutamate + L-Aspartate 4-semialdehyde <=> 2-Oxoglutarate + L-2,4-Diaminobutanoate (R06977, EC 2.6.1.76). Catalysed by diaminobutyrate-2-oxoglutarate transaminase: UB51_01260.
4. L-2,4-Diaminobutanoate <=> N(gamma)-Acetyldiaminobutyrate. Reaction R06978. No gene is listed for this step.
5. N(gamma)-Acetyldiaminobutyrate <=> Ectoine. Reaction R06979. No gene is listed for this step.

## Assimilatory nitrate reduction, nitrate => ammonia (module M00531, partly present)
1. Nitrate <=> Nitrite. Reaction R00791 or R00794 or R00796 or R00798. No gene is listed for this step.
2. Nitrite <=> Ammonia. Ammonia + 3 NAD+ + 2 H2O <=> Nitrite + 3 NADH + 3 H+ (R00787, EC 1.7.1.4). Catalysed by nitrite reductase [NAD(P)H] small subunit: UB51_04725; nitrite reductase [NAD(P)H] large subunit: UB51_04720. Alternatively: Ammonia + 3 NADP+ + 2 H2O <=> Nitrite + 3 NADPH + 3 H+ (R00789, EC 1.7.1.4). Catalysed by nitrite reductase [NAD(P)H] small subunit: UB51_04725; nitrite reductase [NAD(P)H] large subunit: UB51_04720.

## Further reactions
* Acetyl-CoA <=> Malonyl-CoA. ATP + Acetyl-CoA + HCO3- <=> ADP + Orthophosphate + Malonyl-CoA (R00742, EC 6.4.1.2). Catalysed by acetyl-CoA carboxylase, biotin carboxylase subunit: UB51_04905; acetyl-CoA carboxylase carboxyl transferase subunit alpha: UB51_15190; acetyl-CoA carboxylase carboxyl transferase subunit beta: UB51_15195; acetyl-CoA carboxylase biotin carboxyl carrier protein: UB51_04900.
* Propenoyl-CoA <=> Propanoyl-CoA. Propanoyl-CoA + NADP+ <=> Propenoyl-CoA + NADPH + H+ (R00919, EC 1.3.1.-). Catalysed by acrylyl-CoA reductase (NADPH): UB51_12170.
* (S)-3-Hydroxybutanoyl-CoA <=> Acetoacetyl-CoA. (S)-3-Hydroxybutanoyl-CoA + NAD+ <=> Acetoacetyl-CoA + NADH + H+ (R01975, EC 1.1.1.35). Catalysed by 3-hydroxyacyl-CoA dehydrogenase: UB51_02980.
* Acetoacetyl-CoA <=> Acetyl-CoA. 2 Acetyl-CoA <=> CoA + Acetoacetyl-CoA (R00238, EC 2.3.1.16). Catalysed by acetyl-CoA acyltransferase: UB51_02985.
* Catechol <=> 2-Hydroxymuconate semialdehyde. Catechol + Oxygen <=> 2-Hydroxymuconate semialdehyde (R00816, EC 1.13.11.2). Catalysed by catechol 2,3-dioxygenase: UB51_25735.
* 4-Hydroxy-2-oxopentanoate <=> Pyruvate + Acetaldehyde. Acetaldehyde + Pyruvate <=> 4-Hydroxy-2-oxopentanoate (R00750, EC 4.1.3.39). Catalysed by 4-hydroxy 2-oxovalerate aldolase: UB51_15780.
* Acetaldehyde <=> Acetyl-CoA. Acetaldehyde + CoA + NAD+ <=> Acetyl-CoA + NADH + H+ (R00228, EC 1.2.1.10). Catalysed by acetaldehyde dehydrogenase / alcohol dehydrogenase: UB51_04750.
* 4-Methylcatechol <=> 2-Hydroxy-5-methyl-cis,cis-muconic semialdehyde. 4-Methylcatechol + Oxygen <=> 2-Hydroxy-5-methyl-cis,cis-muconic semialdehyde (R05295, EC 1.13.11.2). Catalysed by catechol 2,3-dioxygenase: UB51_25735.
* Oxaloacetate + Acetyl-CoA <=> Citrate. Citrate + CoA <=> Acetyl-CoA + H2O + Oxaloacetate (R00351, EC 2.3.3.1). Catalysed by citrate synthase: UB51_15170.
* Isocitrate <=> Oxalosuccinate. Isocitrate + NADP+ <=> Oxalosuccinate + NADPH + H+ (R01899, EC 1.1.1.42). Catalysed by isocitrate dehydrogenase: UB51_15165.
* Oxalosuccinate <=> 2-Oxoglutarate. Oxalosuccinate <=> 2-Oxoglutarate + CO2 (R00268, EC 1.1.1.42). Catalysed by isocitrate dehydrogenase: UB51_15165.
* 2-Oxoglutarate <=> L-Glutamate. L-Glutamate + NADP+ + H2O <=> 2-Oxoglutarate + Ammonia + NADPH + H+ (R00248, EC 1.4.1.13, 1.4.1.4). Catalysed by glutamate dehydrogenase (NADP+): UB51_20715; glutamate synthase (NADPH) large chain: UB51_17970; glutamate synthase (NADPH) small chain: UB51_07385.
* Glycine <=> L-Serine. 5,10-Methylenetetrahydrofolate + Glycine + H2O <=> Tetrahydrofolate + L-Serine (R00945, EC 2.1.2.1). Catalysed by glycine hydroxymethyltransferase: UB51_00325, UB51_08800, UB51_20355.
* 2-Phospho-D-glycerate <=> Phosphoenolpyruvate. 2-Phospho-D-glycerate <=> Phosphoenolpyruvate + H2O (R00658, EC 4.2.1.11). Catalysed by enolase 1/2/3: eno (UB51_23000).
* (3S)-3-Hydroxyadipyl-CoA <=> 3-Oxoadipyl-CoA. (3S)-3-Hydroxyadipyl-CoA + NAD+ <=> 3-Oxoadipyl-CoA + NADH + H+ (R06941, EC 1.1.1.157). Catalysed by 3-hydroxybutyryl-CoA dehydrogenase: UB51_05715.
* 3-Oxoadipyl-CoA <=> Succinyl-CoA. Succinyl-CoA + Acetyl-CoA <=> CoA + 3-Oxoadipyl-CoA (R00829, EC 2.3.1.16). Catalysed by acetyl-CoA acyltransferase: UB51_02985.
* Acetate <=> Acetyl-CoA. ATP + Acetate + CoA <=> AMP + Diphosphate + Acetyl-CoA (R00235, EC 6.2.1.1). Catalysed by acetyl-CoA synthetase: UB51_04260, UB51_07865.
* Formate + Tetrahydrofolate <=> 10-Formyltetrahydrofolate. Tetrahydrofolate + Formate + ATP <=> ADP + Orthophosphate + 10-Formyltetrahydrofolate (R00943, EC 6.3.4.3). Catalysed by formate--tetrahydrofolate ligase: UB51_20525.
* 10-Formyltetrahydrofolate <=> 5,10-Methenyltetrahydrofolate. 5,10-Methenyltetrahydrofolate + H2O <=> 10-Formyltetrahydrofolate + H+ (R01655, EC 3.5.4.9). Catalysed by methylenetetrahydrofolate dehydrogenase (NADP+) / methenyltetrahydrofolate cyclohydrolase: UB51_04930.
* 5,10-Methenyltetrahydrofolate <=> 5,10-Methylenetetrahydrofolate. 5,10-Methylenetetrahydrofolate + NADP+ <=> 5,10-Methenyltetrahydrofolate + NADPH (R01220, EC 1.5.1.5). Catalysed by methylenetetrahydrofolate dehydrogenase (NADP+) / methenyltetrahydrofolate cyclohydrolase: UB51_04930.
* 5,10-Methylenetetrahydrofolate <=> 5-Methyltetrahydrofolate. 5-Methyltetrahydrofolate + NAD+ <=> 5,10-Methylenetetrahydrofolate + NADH + H+ (R07168, EC 1.5.1.54). Catalysed by methionine synthase / methylenetetrahydrofolate reductase (NADH): UB51_04385.
* (2R)-3-Sulfolactate <=> 3-Sulfopyruvate. (2R)-3-Sulfolactate + NAD+ <=> 3-Sulfopyruvate + NADH + H+ (R07136, EC 1.1.1.37). Catalysed by malate dehydrogenase: UB51_15160.
* Ascorbate <=> L-Ascorbate 6-phosphate. Protein N(pi)-phospho-L-histidine + Ascorbate <=> Protein histidine + L-Ascorbate 6-phosphate (R07671, EC 2.7.1.194). Catalysed by ascorbate PTS system EIIA or EIIAB component: UB51_09680; ascorbate PTS system EIIB component: UB51_09675, UB51_17245; ascorbate PTS system EIIC component: UB51_09670, UB51_17240.
* L-Xylulose 5-phosphate <=> L-Ribulose 5-phosphate. L-Ribulose 5-phosphate <=> L-Xylulose 5-phosphate (R03244, EC 5.1.3.22). Catalysed by L-ribulose-5-phosphate 3-epimerase: UB51_23655.
* 2-Dehydro-3-deoxy-D-gluconate <=> 2-Dehydro-3-deoxy-6-phospho-D-gluconate. ATP + 2-Dehydro-3-deoxy-D-gluconate <=> ADP + 2-Dehydro-3-deoxy-6-phospho-D-gluconate (R01541, EC 2.7.1.45). Catalysed by 2-dehydro-3-deoxygluconokinase: UB51_23340.
* 3-Oxopropanoate <=> Acetyl-CoA. 3-Oxopropanoate + CoA + NAD+ <=> Acetyl-CoA + CO2 + NADH + H+ (R00705, EC 1.2.1.18, 1.2.1.27). Catalysed by malonate-semialdehyde dehydrogenase (acetylating) / methylmalonate-semialdehyde dehydrogenase: UB51_18915.
* 3-Oxopropanoate <=> Acetyl-CoA. 3-Oxopropanoate + CoA + NADP+ <=> Acetyl-CoA + CO2 + NADPH + H+ (R00706, EC 1.2.1.18). Catalysed by malonate-semialdehyde dehydrogenase (acetylating) / methylmalonate-semialdehyde dehydrogenase: UB51_18915.
* D-Fructose 6-phosphate <=> D-Fructose 1,6-bisphosphate. ATP + D-Fructose 6-phosphate <=> ADP + D-Fructose 1,6-bisphosphate (R00756, EC 2.7.1.11). Catalysed by 6-phosphofructokinase 1: UB51_14325.
* Thiosulfate <=> Tetrathionate. 2 Thiosulfate + Decylubiquinone <=> Tetrathionate + Decylubiquinol (R07177, EC 1.8.5.2). Catalysed by thiosulfate dehydrogenase (quinone) large subunit: UB51_00200, UB51_00205, UB51_20790.
* Acetaldehyde <=> Acetate. Acetaldehyde + NAD+ + H2O <=> Acetate + NADH + H+ (R00710, EC 1.2.1.3). Catalysed by aldehyde dehydrogenase (NAD+): UB51_20665.
* Pyruvate <=> Phosphoenolpyruvate. ATP + Pyruvate <=> ADP + Phosphoenolpyruvate (R00200, EC 2.7.1.40). Catalysed by pyruvate kinase: UB51_15185, UB51_18810.
* Phosphoenolpyruvate <=> 3-Phosphonopyruvate (R00661, EC 5.4.2.9). Catalysed by phosphoenolpyruvate phosphomutase: UB51_20100, UB51_20630.
* 3-Phosphonopyruvate <=> Phosphonoacetaldehyde. 3-Phosphonopyruvate <=> Phosphonoacetaldehyde + CO2 (R04053, EC 4.1.1.82). Catalysed by phosphonopyruvate decarboxylase: UB51_20095, UB51_20635.
* Pyruvate <=> Acetyl-CoA. Pyruvate + CoA + NAD+ <=> Acetyl-CoA + CO2 + NADH + H+ (R00209, EC 1.2.1.104). Catalysed by pyruvate dehydrogenase E1 component subunit alpha: UB51_07355; pyruvate dehydrogenase E1 component subunit beta: UB51_07360; dihydrolipoyl dehydrogenase: UB51_05025, UB51_07370, UB51_15000; pyruvate dehydrogenase E2 component (dihydrolipoyllysine-residue acetyltransferase): UB51_07365.
* Pyruvate <=> Acetyl-CoA. Acetyl-CoA + Formate <=> CoA + Pyruvate (R00212, EC 2.3.1.54). Catalysed by formate C-acetyltransferase: UB51_04755.
* (S)-3-Hydroxybutanoyl-CoA <=> Acetoacetyl-CoA. (S)-3-Hydroxybutanoyl-CoA + NADP+ <=> Acetoacetyl-CoA + NADPH + H+ (R01976, EC 1.1.1.157). Catalysed by 3-hydroxybutyryl-CoA dehydrogenase: UB51_05715.
* L-Glutamate <=> L-Glutamine. 2 L-Glutamate + NADP+ <=> L-Glutamine + 2-Oxoglutarate + NADPH + H+ (R00114, EC 1.4.1.13). Catalysed by glutamate synthase (NADPH) large chain: UB51_17970; glutamate synthase (NADPH) small chain: UB51_07385.
* 2-Oxoglutarate <=> Succinyl-CoA. 2-Oxoglutarate + CoA + NAD+ <=> Succinyl-CoA + CO2 + NADH + H+ (R08549, EC 1.2.1.105). Catalysed by 2-oxoglutarate dehydrogenase E1 component: UB51_15985; dihydrolipoyl dehydrogenase: UB51_05025, UB51_07370, UB51_15000; 2-oxoglutarate dehydrogenase E2 component (dihydrolipoamide succinyltransferase): UB51_15980.
* L-Glutamyl-tRNA(Glu) <=> (S)-4-Amino-5-oxopentanoate. L-Glutamyl-tRNA(Glu) + NADPH + H+ <=> (S)-4-Amino-5-oxopentanoate + tRNA(Glu) + NADP+ (R04109, EC 1.2.1.70). Catalysed by glutamyl-tRNA reductase: UB51_02185.
* (S)-4-Amino-5-oxopentanoate <=> 5-Aminolevulinate. 5-Aminolevulinate <=> (S)-4-Amino-5-oxopentanoate (R02272, EC 5.4.3.8). Catalysed by glutamate-1-semialdehyde 2,1-aminomutase: UB51_02215, UB51_25935.
* 5-Aminolevulinate <=> Porphobilinogen. 2 5-Aminolevulinate <=> Porphobilinogen + 2 H2O (R00036, EC 4.2.1.24). Catalysed by porphobilinogen synthase: UB51_02210.
* Porphobilinogen <=> Hydroxymethylbilane. 4 Porphobilinogen + H2O <=> Hydroxymethylbilane + 4 Ammonia (R00084, EC 2.5.1.61). Catalysed by hydroxymethylbilane synthase: UB51_02200.
* Hydroxymethylbilane <=> Uroporphyrinogen III. Hydroxymethylbilane <=> Uroporphyrinogen III + H2O (R03165, EC 4.2.1.75). Catalysed by uroporphyrinogen-III synthase: UB51_20595; uroporphyrinogen III methyltransferase / synthase: UB51_02205.
* Uroporphyrinogen III <=> Precorrin 2. 2 S-Adenosyl-L-methionine + Uroporphyrinogen III <=> 2 S-Adenosyl-L-homocysteine + Precorrin 2 (R03194, EC 2.1.1.107). Catalysed by uroporphyrinogen III methyltransferase / synthase: UB51_02205.
* 3-Phospho-D-glycerate <=> 3-Phosphonooxypyruvate. 3-Phospho-D-glycerate + NAD+ <=> 3-Phosphonooxypyruvate + NADH + H+ (R01513, EC 1.1.1.95). Catalysed by D-3-phosphoglycerate dehydrogenase / 2-oxoglutarate reductase: UB51_05280.
* Glycerone phosphate <=> Methylglyoxal. Glycerone phosphate <=> Methylglyoxal + Orthophosphate (R01016, EC 4.2.3.3). Catalysed by methylglyoxal synthase: UB51_05640.
* D-Ribose 5-phosphate <=> 5-Phospho-alpha-D-ribose 1-diphosphate. ATP + D-Ribose 5-phosphate <=> AMP + 5-Phospho-alpha-D-ribose 1-diphosphate (R01049, EC 2.7.6.1). Catalysed by ribose-phosphate pyrophosphokinase: UB51_22290, UB51_22865.
* L-Serine <=> O-Acetyl-L-serine. L-Serine + Acetyl-CoA <=> O-Acetyl-L-serine + CoA (R00586, EC 2.3.1.30). Catalysed by serine O-acetyltransferase: UB51_19675.
* Hydrogen sulfide + O-Acetyl-L-serine <=> Acetate + L-Cysteine. O-Acetyl-L-serine + Hydrogen sulfide <=> L-Cysteine + Acetate (R00897, EC 2.5.1.47). Catalysed by cysteine synthase: UB51_20945, UB51_22425.
* L-Serine <=> 5,10-Methylenetetrahydromethanopterin. L-Serine + 5,6,7,8-Tetrahydromethanopterin <=> 5,10-Methylenetetrahydromethanopterin + Glycine + H2O (R09099, EC 2.1.2.1). Catalysed by glycine hydroxymethyltransferase: UB51_00325, UB51_08800, UB51_20355.
* 2-Phospho-D-glycerate <=> 3-Phospho-D-glycerate (R01518, EC 5.4.2.11, 5.4.2.12). Catalysed by 2,3-bisphosphoglycerate-dependent phosphoglycerate mutase: UB51_09145, UB51_11390, gpmA (UB51_20915); 2,3-bisphosphoglycerate-independent phosphoglycerate mutase: UB51_22995; 2,3-bisphosphoglycerate-independent phosphoglycerate mutase: UB51_21710.
* alpha-D-Glucose 6-phosphate <=> beta-D-Fructose 6-phosphate (R02740, EC 5.3.1.9). Catalysed by glucose-6-phosphate isomerase: UB51_16465.
* 4-Hydroxybenzoate <=> Phenol. 4-Hydroxybenzoate <=> Phenol + CO2 (R01238, EC 4.1.1.61). Catalysed by flavin prenyltransferase: UB51_05455.
* 2,3-Dihydroxytoluene <=> 2-Hydroxy-6-keto-2,4-heptadienoate. 2,3-Dihydroxytoluene + Oxygen <=> 2-Hydroxy-6-keto-2,4-heptadienoate (R04089, EC 1.13.11.2). Catalysed by catechol 2,3-dioxygenase: UB51_25735.
* D-Gluconic acid <=> 6-Phospho-D-gluconate. ATP + D-Gluconic acid <=> ADP + 6-Phospho-D-gluconate (R01737, EC 2.7.1.12). Catalysed by gluconokinase: UB51_00155, UB51_13920.
* L-Aspartate 4-semialdehyde <=> (2S,4S)-4-Hydroxy-2,3,4,5-tetrahydrodipicolinate. L-Aspartate 4-semialdehyde + Pyruvate <=> (2S,4S)-4-Hydroxy-2,3,4,5-tetrahydrodipicolinate + H2O (R10147, EC 4.3.3.7). Catalysed by 4-hydroxy-tetrahydrodipicolinate synthase: UB51_12330.
* 3-Hydroxypimeloyl-CoA <=> 3-Oxopimeloyl-CoA. 3-Hydroxypimeloyl-CoA + NAD+ <=> 3-Oxopimeloyl-CoA + NADH + H+ (R05305, EC 1.1.1.35). Catalysed by 3-hydroxyacyl-CoA dehydrogenase: UB51_02980.
* 3-Oxopimeloyl-CoA <=> Glutaryl-CoA. 3-Oxopimeloyl-CoA + CoA <=> Glutaryl-CoA + Acetyl-CoA (R05586, EC 2.3.1.16). Catalysed by acetyl-CoA acyltransferase: UB51_02985.
* Ammonia <=> L-Glutamine. ATP + L-Glutamate + Ammonia <=> ADP + Orthophosphate + L-Glutamine (R00253, EC 6.3.1.2). Catalysed by glutamine synthetase: UB51_07115, UB51_15510.
* Acrylic acid <=> Acrylamide. Acrylic acid + Ammonia <=> Acrylamide + H2O (R05551, EC 3.5.1.4). Catalysed by amidase: UB51_02885, UB51_07390, UB51_23025.
* 3'-Phosphoadenylyl sulfate <=> Adenylyl sulfate. 3'-Phosphoadenylyl sulfate + H2O <=> Adenylyl sulfate + Orthophosphate (R00508, EC 3.1.3.7). Catalysed by bifunctional oligoribonuclease and PAP phosphatase NrnA: UB51_12390.
* O-Succinyl-L-homoserine + Hydrogen sulfide <=> L-Homocysteine + Succinate (R01288, EC 2.5.1.48). Catalysed by cystathionine gamma-synthase: UB51_15585.
* Thiosulfate <=> Sulfite. Thiosulfate + Cyanide ion <=> Sulfite + Thiocyanate (R01931, EC 2.8.1.1). Catalysed by thiosulfate/3-mercaptopyruvate sulfurtransferase: UB51_09795.
* D-Glucose 1-phosphate <=> UDP-glucose. UTP + D-Glucose 1-phosphate <=> Diphosphate + UDP-glucose (R00289, EC 2.7.7.9). Catalysed by UTP--glucose-1-phosphate uridylyltransferase: UB51_17510, UB51_17945, UB51_19875.
* UDP-glucose <=> UDP-glucuronate. UDP-glucose + H2O + 2 NAD+ <=> UDP-glucuronate + 2 NADH + 2 H+ (R00286, EC 1.1.1.22). Catalysed by UDPglucose 6-dehydrogenase: UB51_17885.
* Ethanol <=> Acetaldehyde. Ethanol + NAD+ <=> Acetaldehyde + NADH + H+ (R00754, EC 1.1.1.1). Catalysed by acetaldehyde dehydrogenase / alcohol dehydrogenase: UB51_04750.
* D-Fructose 1-phosphate <=> Glycerone phosphate. D-Fructose 1-phosphate <=> Glycerone phosphate + D-Glyceraldehyde (R02568, EC 4.1.2.13). Catalysed by fructose-bisphosphate aldolase, class II: UB51_22675.
* alpha-D-Glucose <=> beta-D-Glucose (R01602, EC 5.1.3.3). Catalysed by aldose 1-epimerase: UB51_07815, UB51_18160.
* beta-D-Glucose <=> beta-D-Glucose 6-phosphate. ATP + beta-D-Glucose <=> ADP + beta-D-Glucose 6-phosphate (R01600, EC 2.7.1.2). Catalysed by glucokinase: UB51_22900.
* alpha-D-Glucose <=> alpha-D-Glucose 6-phosphate. ATP + alpha-D-Glucose <=> ADP + alpha-D-Glucose 6-phosphate (R01786, EC 2.7.1.2). Catalysed by glucokinase: UB51_22900.
* D-Glucose 1-phosphate <=> alpha-D-Glucose 6-phosphate (R00959, EC 5.4.2.2). Catalysed by phosphoglucomutase: UB51_20240.
* Butanal <=> Butanoyl-CoA. Butanal + CoA + NAD+ <=> Butanoyl-CoA + NADH + H+ (R01172, EC 1.2.1.10). Catalysed by acetaldehyde dehydrogenase / alcohol dehydrogenase: UB51_04750.
* Butanoyl-CoA <=> Crotonoyl-CoA. Butanoyl-CoA + NAD+ <=> Crotonoyl-CoA + NADH + H+ (R01171, EC 1.3.1.44). Catalysed by enoyl-[acyl-carrier protein] reductase / trans-2-enoyl-CoA reductase (NAD+): UB51_18325.
* 2,4,6/3,5-Pentahydroxycyclohexanone <=> 3D-3,5/4-Trihydroxycyclohexane-1,2-dione. 2,4,6/3,5-Pentahydroxycyclohexanone <=> 3D-3,5/4-Trihydroxycyclohexane-1,2-dione + H2O (R02782, EC 4.2.1.44). Catalysed by inosose dehydratase: UB51_23660.
* Benzoyl phosphate <=> Benzoate. Benzoyl phosphate + H2O <=> Benzoate + Orthophosphate (R01421, EC 3.6.1.7). Catalysed by acylphosphatase: UB51_11540.
* L-Homoserine <=> O-Phospho-L-homoserine. ATP + L-Homoserine <=> ADP + O-Phospho-L-homoserine (R01771, EC 2.7.1.39). Catalysed by homoserine kinase: UB51_02345.
* O-Phospho-L-homoserine <=> L-Threonine. O-Phospho-L-homoserine + H2O <=> L-Threonine + Orthophosphate (R01466, EC 4.2.3.1). Catalysed by threonine synthase: UB51_00865.
* L-Homoserine <=> L-Aspartate 4-semialdehyde. L-Homoserine + NAD+ <=> L-Aspartate 4-semialdehyde + NADH + H+ (R01773, EC 1.1.1.3). Catalysed by homoserine dehydrogenase: UB51_02340.
* L-Homoserine <=> L-Aspartate 4-semialdehyde. L-Homoserine + NADP+ <=> L-Aspartate 4-semialdehyde + NADPH + H+ (R01775, EC 1.1.1.3). Catalysed by homoserine dehydrogenase: UB51_02340.
* L-Homoserine <=> O-Succinyl-L-homoserine. Succinyl-CoA + L-Homoserine <=> CoA + O-Succinyl-L-homoserine (R01777, EC 2.3.1.46). Catalysed by homoserine O-acetyltransferase/O-succinyltransferase: UB51_09175; homoserine O-succinyltransferase/O-acetyltransferase: UB51_15590.
* (S)-Lactate <=> Pyruvate. (S)-Lactate + NAD+ <=> Pyruvate + NADH + H+ (R00703, EC 1.1.1.27). Catalysed by L-lactate dehydrogenase: UB51_01470, ldh (UB51_21770), ldh (UB51_24030).
* 4-Hydroxyphenylacetate <=> 3,4-Dihydroxyphenylacetate. 4-Hydroxyphenylacetate + Oxygen + NADH + H+ <=> 3,4-Dihydroxyphenylacetate + NAD+ + H2O (R02698, EC 1.14.14.9). Catalysed by 4-hydroxyphenylacetate 3-monooxygenase: UB51_09320.
* LL-2,6-Diaminoheptanedioate <=> meso-2,6-Diaminoheptanedioate (R02735, EC 5.1.1.7). Catalysed by diaminopimelate epimerase: UB51_04375.
* meso-2,6-Diaminoheptanedioate <=> L-Lysine. meso-2,6-Diaminoheptanedioate <=> L-Lysine + CO2 (R00451, EC 4.1.1.20). Catalysed by diaminopimelate decarboxylase: UB51_05180.
* L-Fuculose 1-phosphate <=> (S)-Lactaldehyde + Glycerone phosphate. L-Fuculose 1-phosphate <=> Glycerone phosphate + (S)-Lactaldehyde (R02262, EC 4.1.2.17). Catalysed by L-fuculose-phosphate aldolase: UB51_18950.
* 2-Carboxy-2,5-dihydro-5-oxofuran-2-acetate <=> 2-Oxo-2,3-dihydrofuran-5-acetate. 2-Carboxy-2,5-dihydro-5-oxofuran-2-acetate <=> 2-Oxo-2,3-dihydrofuran-5-acetate + CO2 (R03470, EC 4.1.1.44). Catalysed by 4-carboxymuconolactone decarboxylase: UB51_02925, UB51_06135.
* D-Allose 6-phosphate <=> D-Allulose 6-phosphate (R09030, EC 5.3.1.6). Catalysed by ribose 5-phosphate isomerase B: UB51_20365.
* 7-Methyl-3-oxo-6-octenoyl-CoA <=> 5-Methylhex-4-enoyl-CoA + Acetyl-CoA. 7-Methyl-3-oxo-6-octenoyl-CoA + CoA <=> 5-Methylhex-4-enoyl-CoA + Acetyl-CoA (R08091, EC 2.3.1.16). Catalysed by acetyl-CoA acyltransferase: UB51_02985.
* 5-Methyl-3-oxo-4-hexenoyl-CoA <=> 3-Methylcrotonyl-CoA. 5-Methyl-3-oxo-4-hexenoyl-CoA + CoA <=> 3-Methylcrotonyl-CoA + Acetyl-CoA (R08095, EC 2.3.1.16). Catalysed by acetyl-CoA acyltransferase: UB51_02985.
* 2-Aminoethylphosphonate <=> Phosphonoacetaldehyde. 2-Aminoethylphosphonate + Pyruvate <=> Phosphonoacetaldehyde + L-Alanine (R04152, EC 2.6.1.37). Catalysed by 2-aminoethylphosphonate-pyruvate transaminase: UB51_20640.
* O-Phospho-L-serine <=> 3-Phosphonooxypyruvate. O-Phospho-L-serine + 2-Oxoglutarate <=> 3-Phosphonooxypyruvate + L-Glutamate (R04173, EC 2.6.1.52). Catalysed by phosphoserine aminotransferase: UB51_15505.
* 2,3,4,5-Tetrahydrodipicolinate <=> (2S,4S)-4-Hydroxy-2,3,4,5-tetrahydrodipicolinate. 2,3,4,5-Tetrahydrodipicolinate + NAD+ + H2O <=> (2S,4S)-4-Hydroxy-2,3,4,5-tetrahydrodipicolinate + NADH + H+ (R04198, EC 1.17.1.8). Catalysed by 4-hydroxy-tetrahydrodipicolinate reductase: UB51_05635.
* 2,3,4,5-Tetrahydrodipicolinate <=> (2S,4S)-4-Hydroxy-2,3,4,5-tetrahydrodipicolinate. 2,3,4,5-Tetrahydrodipicolinate + NADP+ + H2O <=> (2S,4S)-4-Hydroxy-2,3,4,5-tetrahydrodipicolinate + NADPH + H+ (R04199, EC 1.17.1.8). Catalysed by 4-hydroxy-tetrahydrodipicolinate reductase: UB51_05635.
* N-Succinyl-LL-2,6-diaminoheptanedioate <=> N-Succinyl-2-L-amino-6-oxoheptanedioate. N-Succinyl-LL-2,6-diaminoheptanedioate + 2-Oxoglutarate <=> N-Succinyl-2-L-amino-6-oxoheptanedioate + L-Glutamate (R04475, EC 2.6.1.17). Catalysed by acetylornithine/N-succinyldiaminopimelate aminotransferase: UB51_00330, UB51_20020.
* 3-Sulfocatechol <=> 2-Hydroxymuconate. 3-Sulfocatechol + Oxygen + H2O <=> 2-Hydroxymuconate + Sulfite (R07795, EC 1.13.11.2). Catalysed by catechol 2,3-dioxygenase: UB51_25735.
* Parathion <=> Paraoxon. Parathion + [Reduced NADPH---hemoprotein reductase] + Oxygen <=> Paraoxon + [Oxidized NADPH---hemoprotein reductase] + Sulfur + H2O (R05259, EC 1.14.14.1). Catalysed by cytochrome P450 / NADPH-cytochrome P450 reductase: UB51_10470.
* Chloroacetaldehyde <=> Chloroacetic acid. Chloroacetaldehyde + NAD+ + H2O <=> Chloroacetic acid + NADH + H+ (R05286, EC 1.2.1.3). Catalysed by aldehyde dehydrogenase (NAD+): UB51_20665.
* Chloroacetic acid <=> Glycolate. Chloroacetic acid + H2O <=> Glycolate + Hydrochloric acid (R05287, EC 3.8.1.2). Catalysed by 2-haloacid dehalogenase: UB51_19035.
* trans-3-Chloro-2-propene-1-ol <=> trans-3-Chloroallyl aldehyde. trans-3-Chloro-2-propene-1-ol + NAD+ <=> trans-3-Chloroallyl aldehyde + NADH + H+ (R05233, EC 1.1.1.1). Catalysed by acetaldehyde dehydrogenase / alcohol dehydrogenase: UB51_04750.
* trans-3-Chloroallyl aldehyde <=> trans-3-Chloroacrylic acid. trans-3-Chloroallyl aldehyde + H2O <=> trans-3-Chloroacrylic acid + 2 H+ (R05237, EC 1.2.1.3). Catalysed by aldehyde dehydrogenase (NAD+): UB51_20665.
* cis-3-Chloro-2-propene-1-ol <=> cis-3-Chloroallyl aldehyde. cis-3-Chloro-2-propene-1-ol + NAD+ <=> cis-3-Chloroallyl aldehyde + NADH + H+ (R05234, EC 1.1.1.1). Catalysed by acetaldehyde dehydrogenase / alcohol dehydrogenase: UB51_04750.
* cis-3-Chloroallyl aldehyde <=> cis-3-Chloroacrylic acid. cis-3-Chloroallyl aldehyde + H2O <=> cis-3-Chloroacrylic acid + 2 H+ (R05238, EC 1.2.1.3). Catalysed by aldehyde dehydrogenase (NAD+): UB51_20665.
* 3-Vinylcatechol <=> 2-Hydroxy-6-oxoocta-2,4,7-trienoate. 3-Vinylcatechol + Oxygen <=> 2-Hydroxy-6-oxoocta-2,4,7-trienoate (R05404, EC 1.13.11.2). Catalysed by catechol 2,3-dioxygenase: UB51_25735.
* Benzoylacetyl-CoA <=> Benzoyl-CoA. Benzoylacetyl-CoA + CoA <=> Benzoyl-CoA + Acetyl-CoA (R05506, EC 2.3.1.16). Catalysed by acetyl-CoA acyltransferase: UB51_02985.
* 4-Chlorocatechol <=> 5-Chloro-2-hydroxymuconic semialdehyde. 4-Chlorocatechol + Oxygen <=> 5-Chloro-2-hydroxymuconic semialdehyde (R05406, EC 1.13.11.2). Catalysed by catechol 2,3-dioxygenase: UB51_25735.
* 1-Hydroxymethylnaphthalene <=> 1-Naphthaldehyde. 1-Hydroxymethylnaphthalene + NAD+ <=> 1-Naphthaldehyde + NADH + H+ (R06917, EC 1.1.1.1). Catalysed by acetaldehyde dehydrogenase / alcohol dehydrogenase: UB51_04750.
* (2-Naphthyl)methanol <=> 2-Naphthaldehyde. (2-Naphthyl)methanol + NAD+ <=> 2-Naphthaldehyde + NADH + H+ (R06927, EC 1.1.1.1). Catalysed by acetaldehyde dehydrogenase / alcohol dehydrogenase: UB51_04750.
* 2-Phenylacetamide <=> Phenylacetic acid. 2-Phenylacetamide + H2O <=> Phenylacetic acid + Ammonia (R02540, EC 3.5.1.4). Catalysed by amidase: UB51_02885, UB51_07390, UB51_23025.
* Benzamide <=> Benzoate. Benzamide + H2O <=> Benzoate + Ammonia (R05590, EC 3.5.1.4). Catalysed by amidase: UB51_02885, UB51_07390, UB51_23025.
* 2,4-Diamino-6-nitrotoluene <=> 2,4-Diamino-6-hydroxylaminotoluene (R08034, EC 1.2.7.1). Catalysed by pyruvate ferredoxin oxidoreductase alpha subunit: UB51_12175; pyruvate ferredoxin oxidoreductase gamma subunit: UB51_12180.
* Gallate <=> 1,2,3-Trihydroxybenzene. Gallate <=> 1,2,3-Trihydroxybenzene + CO2 (R03247, EC 4.1.1.59). Catalysed by gallate decarboxylase subunit D: UB51_07635.
* scyllo-Inositol <=> 2,4,6/3,5-Pentahydroxycyclohexanone. scyllo-Inositol + NADP+ <=> 2,4,6/3,5-Pentahydroxycyclohexanone + NADPH + H+ (R09954, EC 1.1.1.-). Catalysed by scyllo-inositol 2-dehydrogenase (NADP+): UB51_01065.
* Methanesulfonic acid <=> Sulfite. Methanesulfonic acid + Reduced FMN + Oxygen <=> FMN + Sulfite + H2O + Formaldehyde (R10206, EC 1.14.14.34, 1.14.14.5). Catalysed by FMN reductase: UB51_24115.
* Oxamate <=> Ammonia + Oxalate. Oxamate + H2O <=> Oxalate + Ammonia (R11617, EC 3.5.1.126). Catalysed by oxamate amidohydrolase: UB51_18685.
* 3,24-Dioxocholest-4-en-26-oyl-CoA <=> 3-Oxochol-4-en-24-oyl-CoA. 3,24-Dioxocholest-4-en-26-oyl-CoA + CoA <=> 3-Oxochol-4-en-24-oyl-CoA + Propanoyl-CoA (R13467, EC 2.3.1.16). Catalysed by acetyl-CoA acyltransferase: UB51_02985.
* 3,22-Dioxochol-4-en-24-oyl-CoA <=> 3-Oxopregnene-20-carboxyl-CoA. 3,22-Dioxochol-4-en-24-oyl-CoA + CoA <=> 3-Oxopregnene-20-carboxyl-CoA + Acetyl-CoA (R13471, EC 2.3.1.16). Catalysed by acetyl-CoA acyltransferase: UB51_02985.
* 3-[(3aS,4S,5R,7aS)-5-Hydroxy-7a-methyl-1-oxooctahydro-1H-inden-4-yl]-3-oxopropanoyl-CoA <=> (3aS,4S,5R,7aS)-5-Hydroxy-7a-methyl-1-oxooctahydro-1H-indene-4-carboxyl-CoA + Acetyl-CoA. 3-[(3aS,4S,5R,7aS)-5-Hydroxy-7a-methyl-1-oxooctahydro-1H-inden-4-yl]-3-oxopropanoyl-CoA + CoA <=> (3aS,4S,5R,7aS)-5-Hydroxy-7a-methyl-1-oxooctahydro-1H-indene-4-carboxyl-CoA + Acetyl-CoA (R13479, EC 2.3.1.16). Catalysed by acetyl-CoA acyltransferase: UB51_02985.
* 9-Carboxy-6-methyl-3,7-dioxononanoyl-CoA <=> 7-Carboxy-4-methyl-5-oxoheptanoyl-CoA. 9-Carboxy-6-methyl-3,7-dioxononanoyl-CoA + CoA <=> 7-Carboxy-4-methyl-5-oxoheptanoyl-CoA + Acetyl-CoA (R13483, EC 2.3.1.16). Catalysed by acetyl-CoA acyltransferase: UB51_02985.

## Other genes on the map
* UB51_05380: ferredoxin [K04755]
* UB51_05390: ferredoxin [K04755]

## Modules complete in this genome
* Pentose phosphate pathway (Pentose phosphate cycle) (M00004)
* Pentose phosphate pathway, oxidative phase, glucose-6P => ribulose-5P (M00006)
* Pentose phosphate pathway, non-oxidative phase, fructose-6P => ribose-5P (M00007)
* Assimilatory sulfate reduction, sulfate => H2S (M00176)
* Phosphate acetyltransferase-acetate kinase pathway, acetyl-CoA => acetate (M00579)
* CAM (Crassulacean acid metabolism), dark (M00168)
